One subsystem of GCF_902652195.1 (pascalaldo/bigg_models_data), a genome-scale metabolic model of an organism or community that the file does not name: 4 reactions and 4 genes.
The model file names no subsystems; reactions are grouped by the subsystem or pathway that their identifiers have in BiGG, VMH, KEGG or MetaCyc, so a group may be only a fragment of its pathway.

1. Galactose-6-phosphate isomerase
   D-Galactose 6-phosphate <-> D-Tagatose 6-phosphate  (cytosol)
   Genes: CLOINNGCF_902652195_11130

2. CT6PT
   CTP + D-Tagatose 6-phosphate -> CDP + H+ + D-Tagatose 1,6-biphosphate  (cytosol)
   Genes: CLOINNGCF_902652195_02780

3. UT6PT
   D-Tagatose 6-phosphate + UTP -> H+ + D-Tagatose 1,6-biphosphate + UDP  (cytosol)
   Genes: CLOINNGCF_902652195_02780

4. Aldose 1-epimerase (galactose), EC 5.1.3.3
   Beta D-Galactose -> D-Galactose  (cytosol)
   Genes: CLOINNGCF_902652195_03890 or CLOINNGCF_902652195_18055

Genes: CLOINNGCF_902652195_02780, CLOINNGCF_902652195_11130, CLOINNGCF_902652195_03890, CLOINNGCF_902652195_18055

Subsystem: Galactose metabolism